Pantothenate and CoA biosynthesis in Desulfurococcus amylolyticus 1221n
Subsystem of KBase model GCF_000020905.1, a genome-scale metabolic model of Desulfurococcus amylolyticus 1221n. It holds 12 reactions and 5 genes.
The model file names no subsystems; reactions are grouped by the subsystem or pathway that their identifiers have in BiGG, VMH, KEGG or MetaCyc, so a group may be only a fragment of its pathway.

1. (R)-Pantoate:NADP+ 2-oxidoreductase, EC 1.1.1.169
   NADP + Pantoate <=> NADPH + H+ + 2-Dehydropantoate  (cytosol)
   Genes: DKAM_RS01615

2. 5,10-Methylenetetrahydrofolate:3-methyl-2-oxobutanoate hydroxymethyltransferase, EC 2.1.2.11
   H2O + 3-Methyl-2-oxobutanoate + 5-10-Methylenetetrahydrofolate <=> Tetrahydrofolate + 2-Dehydropantoate  (cytosol)
   Genes: panB [DKAM_RS01610]

3. 2,3-Dihydroxy-3-methylbutanoate:NADP+ oxidoreductase (isomerizing), EC 1.1.1.86
   NADPH + H+ + ALCTT => NADP + 2,3-Dihydroxy-isovalerate  (cytosol)

4. 2,3-Dihydroxy-3-methylbutanoate hydro-lyase, EC 4.2.1.9
   2,3-Dihydroxy-isovalerate => H2O + 3-Methyl-2-oxobutanoate  (cytosol)

5. Pantothenate amidohydrolase, EC 3.5.1.22
   beta-Alanine + Pantoate => H2O + PAN  (cytosol)

6. ATP:pantothenate 4'-phosphotransferase, EC 2.7.1.33
   ATP + PAN <=> ADP + H+ + 4-phosphopantothenate  (cytosol)
   Genes: DKAM_RS01590

7. (R)-4'-Phosphopantothenate:L-cysteine ligase, EC 6.3.2.5
   CTP + L-Cysteine + 4-phosphopantothenate => PPi + CMP + 2 H+ + (R)-4'-Phosphopantothenoyl-L-cysteine  (cytosol)
   Genes: coaBC [DKAM_RS01570]

8. N-[(R)-4'-Phosphopantothenoyl]-L-cysteine carboxy-lyase, EC 4.1.1.36
   H+ + (R)-4'-Phosphopantothenoyl-L-cysteine => CO2 + Phosphopantetheine  (cytosol)
   Genes: coaBC [DKAM_RS01570]

9. [Acyl-carrier-protein] 4'-pantetheine-phosphohydrolase, EC 3.1.4.14
   2 H+ + Phosphopantetheine + apo-ACP => H2O + ACP  (cytosol)

10. Dephospho-CoA nucleotidohydrolase, EC 3.6.1.9
   AMP + 2 H+ + Phosphopantetheine => H2O + Dephospho-CoA  (cytosol)

11. ATP:dephospho-CoA 3'-phosphotransferase, EC 2.7.1.24
   ATP + Dephospho-CoA => ADP + CoA + H+  (cytosol)
   Genes: DKAM_RS01520

12. (R)-4'-Phosphopantothenate:L-cysteine ligase, EC 6.3.2.5, 6.3.2.51
   ATP + L-Cysteine + 4-phosphopantothenate => PPi + AMP + 2 H+ + (R)-4'-Phosphopantothenoyl-L-cysteine  (cytosol)
   Genes: coaBC [DKAM_RS01570]

Genes: coaBC, DKAM_RS01520, DKAM_RS01590, DKAM_RS01615, panB